# Phosphatidylserine synthase 1 (gene PTDSS1, UniProt P48651, HMDBP02190, locus 8q22); also called PSS-1, PtdSer synthase 1, Serine-exchange enzyme I (part 4 of 14)

Organism: Homo sapiens

## Pathways
Phosphatidylethanolamine Biosynthesis PE(24:1(15Z)/20:0) (SMP15879); Phosphatidylethanolamine Biosynthesis PE(24:1(15Z)/20:1(11Z)) (SMP15880); Phosphatidylethanolamine Biosynthesis PE(24:1(15Z)/20:2(11Z,14Z)) (SMP15881); Phosphatidylethanolamine Biosynthesis PE(24:1(15Z)/20:3(5Z,8Z,11Z)) (SMP15882); Phosphatidylethanolamine Biosynthesis PE(24:1(15Z)/20:3(8Z,11Z,14Z)) (SMP15883); Phosphatidylethanolamine Biosynthesis PE(24:1(15Z)/20:4(5Z,8Z,11Z,14Z)) (SMP15884); Phosphatidylethanolamine Biosynthesis PE(24:1(15Z)/20:4(8Z,11Z,14Z,17Z)) (SMP15885); Phosphatidylethanolamine Biosynthesis PE(24:1(15Z)/20:5(5Z,8Z,11Z,14Z,17Z)) (SMP15886); Phosphatidylethanolamine Biosynthesis PE(24:1(15Z)/22:0) (SMP15887); Phosphatidylethanolamine Biosynthesis PE(24:1(15Z)/22:1(13Z)) (SMP15888); Phosphatidylethanolamine Biosynthesis PE(24:1(15Z)/22:2(13Z,16Z)) (SMP15889); Phosphatidylethanolamine Biosynthesis PE(24:1(15Z)/22:4(7Z,10Z,13Z,16Z)) (SMP15890); Phosphatidylethanolamine Biosynthesis PE(24:1(15Z)/22:5(4Z,7Z,10Z,13Z,16Z)) (SMP15891); Phosphatidylethanolamine Biosynthesis PE(24:1(15Z)/22:5(7Z,10Z,13Z,16Z,19Z)) (SMP15892); Phosphatidylethanolamine Biosynthesis PE(24:1(15Z)/22:6(4Z,7Z,10Z,13Z,16Z,19Z)) (SMP15893); Phosphatidylethanolamine Biosynthesis PE(24:1(15Z)/24:0) (SMP15894); Phosphatidylethanolamine Biosynthesis PE(24:1(15Z)/24:1(15Z)) (SMP15895); Phosphatidylethanolamine Biosynthesis PE(9D3/11D3) (SMP30349); Phosphatidylethanolamine Biosynthesis PE(9D3/11D5) (SMP30350); Phosphatidylethanolamine Biosynthesis PE(9D3/11M3) (SMP30354); Phosphatidylethanolamine Biosynthesis PE(9D3/11M5) (SMP30355); Phosphatidylethanolamine Biosynthesis PE(9D3/13D5) (SMP30351); Phosphatidylethanolamine Biosynthesis PE(9D3/13M5) (SMP30356); Phosphatidylethanolamine Biosynthesis PE(9D3/9D3) (SMP30352); Phosphatidylethanolamine Biosynthesis PE(9D3/9D5) (SMP30353); Phosphatidylethanolamine Biosynthesis PE(9D3/9M5) (SMP30357); Phosphatidylethanolamine Biosynthesis PE(9D5/11D3) (SMP30358); Phosphatidylethanolamine Biosynthesis PE(9D5/11D5) (SMP30359); Phosphatidylethanolamine Biosynthesis PE(9D5/11M3) (SMP30363); Phosphatidylethanolamine Biosynthesis PE(9D5/11M5) (SMP30364); Phosphatidylethanolamine Biosynthesis PE(9D5/13D5) (SMP30360); Phosphatidylethanolamine Biosynthesis PE(9D5/13M5) (SMP30365); Phosphatidylethanolamine Biosynthesis PE(9D5/9D3) (SMP30361); Phosphatidylethanolamine Biosynthesis PE(9D5/9D5) (SMP30362); Phosphatidylethanolamine Biosynthesis PE(9D5/9M5) (SMP30366); Phosphatidylethanolamine Biosynthesis PE(9M5/11D3) (SMP30394); Phosphatidylethanolamine Biosynthesis PE(9M5/11D5) (SMP30395); Phosphatidylethanolamine Biosynthesis PE(9M5/11M3) (SMP30399); Phosphatidylethanolamine Biosynthesis PE(9M5/11M5) (SMP30400); Phosphatidylethanolamine Biosynthesis PE(9M5/13D5) (SMP30396); Phosphatidylethanolamine Biosynthesis PE(9M5/13M5) (SMP30401); Phosphatidylethanolamine Biosynthesis PE(9M5/9D3) (SMP30397); Phosphatidylethanolamine Biosynthesis PE(9M5/9D5) (SMP30398); Phosphatidylethanolamine Biosynthesis PE(9M5/9M5) (SMP30402); phosphatidylserine biosynthesis; Phospholipid Biosynthesis (SMP00025)

## Associated metabolites
Phosphatidylinositol-3,4,5-trisphosphate; PI(16:0/16:0); PI(16:0/16:1(9Z)); PI(16:0/16:2(9Z,12Z)); PI(16:0/18:0); PI(16:0/18:1(11Z)); PI(16:0/18:1(9Z)); PI(16:0/18:2(9Z,12Z)); PI(16:0/20:0); PI(16:0/20:2(11Z,14Z)); PI(16:0/20:3(5Z,8Z,11Z)); PI(16:0/20:3(8Z,11Z,14Z)); PI(16:0/20:4(5Z,8Z,11Z,14Z)); PI(16:0/20:4(8Z,11Z,14Z,17Z)); PI(16:0/22:2(13Z,16Z)); PI(16:0/22:3(10Z,13Z,16Z)); PI(16:0/22:4(10Z,13Z,16Z,19Z)); PI(16:0/22:4(7Z,10Z,13Z,16Z)); PI(16:0/22:5(4Z,7Z,10Z,13Z,16Z)); PI(16:0/22:5(7Z,10Z,13Z,16Z,19Z)); PI(16:1(9Z)/16:0); PI(16:1(9Z)/16:1(9Z)); PI(16:1(9Z)/18:0); PI(16:1(9Z)/18:1(11Z)); PI(16:1(9Z)/18:1(9Z)); PI(16:2(9Z,12Z)/16:0); PI(16:2(9Z,12Z)/18:0); PI(16:2(9Z,12Z)/22:3(10Z,13Z,16Z)); PI(18:0/16:0); PI(18:0/16:1(9Z)); PI(18:0/16:2(9Z,12Z)); PI(18:0/18:0); PI(18:0/18:2(9Z,12Z)); PI(18:0/18:3(6Z,9Z,12Z)); PI(18:0/18:3(9Z,12Z,15Z)); PI(18:0/20:2(11Z,14Z)); PI(18:0/20:3(5Z,8Z,11Z)); PI(18:0/20:3(8Z,11Z,14Z)); PI(18:0/20:4(5Z,8Z,11Z,14Z)); PI(18:0/20:4(8Z,11Z,14Z,17Z)); PI(18:0/22:4(10Z,13Z,16Z,19Z)); PI(18:0/22:4(7Z,10Z,13Z,16Z)); PI(18:0/22:5(4Z,7Z,10Z,13Z,16Z)); PI(18:0/22:5(7Z,10Z,13Z,16Z,19Z)); PI(18:0/22:6(4Z,7Z,10Z,13Z,16Z,19Z)); PI(18:1(11Z)/16:0); PI(18:1(11Z)/16:1(9Z)); PI(18:1(11Z)/18:1(11Z)); PI(18:1(11Z)/18:1(9Z)); PI(18:1(11Z)/18:2(9Z,12Z)); PI(18:1(11Z)/18:3(6Z,9Z,12Z)); PI(18:1(11Z)/18:3(9Z,12Z,15Z)); PI(18:1(11Z)/20:1(11Z)); PI(18:1(11Z)/20:3(5Z,8Z,11Z)); PI(18:1(11Z)/20:3(8Z,11Z,14Z)); PI(18:1(11Z)/20:4(5Z,8Z,11Z,14Z)); PI(18:1(11Z)/20:4(8Z,11Z,14Z,17Z)); PI(18:1(9Z)/16:0); PI(18:1(9Z)/16:1(9Z)); PI(18:1(9Z)/18:1(11Z)); PI(18:1(9Z)/18:1(9Z)); PI(18:1(9Z)/18:2(9Z,12Z)); PI(18:1(9Z)/18:3(6Z,9Z,12Z)); PI(18:1(9Z)/18:3(9Z,12Z,15Z)); PI(18:1(9Z)/20:1(11Z)); PI(18:1(9Z)/20:3(5Z,8Z,11Z)); PI(18:1(9Z)/20:3(8Z,11Z,14Z)); PI(18:1(9Z)/20:4(5Z,8Z,11Z,14Z)); PI(18:1(9Z)/20:4(8Z,11Z,14Z,17Z)); PI(18:2(9Z,12Z)/16:0); PI(18:2(9Z,12Z)/18:0); PI(18:2(9Z,12Z)/18:1(11Z)); PI(18:2(9Z,12Z)/18:1(9Z)); PI(18:2(9Z,12Z)/18:2(9Z,12Z)); PI(18:2(9Z,12Z)/20:0); PI(18:2(9Z,12Z)/20:1(11Z)); PI(18:2(9Z,12Z)/20:2(11Z,14Z)); PI(18:2(9Z,12Z)/20:3(5Z,8Z,11Z)); PI(18:2(9Z,12Z)/20:3(8Z,11Z,14Z)); PI(18:2(9Z,12Z)/22:2(13Z,16Z)); PI(18:2(9Z,12Z)/22:3(10Z,13Z,16Z)); PI(18:3(6Z,9Z,12Z)/18:0); PI(18:3(6Z,9Z,12Z)/18:1(11Z)); PI(18:3(6Z,9Z,12Z)/18:1(9Z)); PI(18:3(6Z,9Z,12Z)/22:3(10Z,13Z,16Z)); PI(18:3(9Z,12Z,15Z)/18:0); PI(18:3(9Z,12Z,15Z)/18:1(11Z)); PI(18:3(9Z,12Z,15Z)/18:1(9Z)); PI(18:3(9Z,12Z,15Z)/22:3(10Z,13Z,16Z)); PI(20:0/16:0); PI(20:0/18:2(9Z,12Z)); PI(20:0/20:3(8Z,11Z,14Z)); PI(20:0/20:4(5Z,8Z,11Z,14Z)); PI(20:1(11Z)/18:1(11Z)); PI(20:1(11Z)/18:1(9Z)); PI(20:1(11Z)/18:2(9Z,12Z)); PI(20:1(11Z)/20:4(5Z,8Z,11Z,14Z)); PI(20:1(11Z)/20:4(8Z,11Z,14Z,17Z)); PI(20:2(11Z,14Z)/16:0); PI(20:2(11Z,14Z)/18:0); PI(20:2(11Z,14Z)/18:2(9Z,12Z)); PI(20:2(11Z,14Z)/20:2(11Z,14Z)); PI(20:3(5Z,8Z,11Z)/16:0); PI(20:3(5Z,8Z,11Z)/18:0); PI(20:3(5Z,8Z,11Z)/18:1(11Z)); PI(20:3(5Z,8Z,11Z)/18:1(9Z)); PI(20:3(5Z,8Z,11Z)/18:2(9Z,12Z)); PI(20:3(5Z,8Z,11Z)/20:3(5Z,8Z,11Z)); PI(20:3(5Z,8Z,11Z)/20:3(8Z,11Z,14Z)); PI(20:3(8Z,11Z,14Z)/16:0); PI(20:3(8Z,11Z,14Z)/18:0); PI(20:3(8Z,11Z,14Z)/18:1(11Z)); PI(20:3(8Z,11Z,14Z)/18:1(9Z)); PI(20:3(8Z,11Z,14Z)/18:2(9Z,12Z)); PI(20:3(8Z,11Z,14Z)/20:3(5Z,8Z,11Z)); PI(20:3(8Z,11Z,14Z)/20:3(8Z,11Z,14Z)); PI(20:4(5Z,8Z,11Z,14Z)/16:0); PI(20:4(5Z,8Z,11Z,14Z)/18:0); PI(20:4(5Z,8Z,11Z,14Z)/18:1(11Z)); PI(20:4(5Z,8Z,11Z,14Z)/18:1(9Z)); PI(20:4(5Z,8Z,11Z,14Z)/20:0); PI(20:4(5Z,8Z,11Z,14Z)/20:1(11Z)); PI(20:4(8Z,11Z,14Z,17Z)/16:0); PI(20:4(8Z,11Z,14Z,17Z)/18:0); PI(20:4(8Z,11Z,14Z,17Z)/18:1(11Z)); PI(20:4(8Z,11Z,14Z,17Z)/18:1(9Z)); PI(20:4(8Z,11Z,14Z,17Z)/20:0); PI(20:4(8Z,11Z,14Z,17Z)/20:1(11Z)); PI(22:2(13Z,16Z)/16:0); PI(22:2(13Z,16Z)/18:2(9Z,12Z)); PI(22:3(10Z,13Z,16Z)/16:0); PI(22:3(10Z,13Z,16Z)/16:2(9Z,12Z)); PI(22:3(10Z,13Z,16Z)/18:2(9Z,12Z)); PI(22:3(10Z,13Z,16Z)/18:3(6Z,9Z,12Z)); PI(22:3(10Z,13Z,16Z)/18:3(9Z,12Z,15Z)); PI(22:4(10Z,13Z,16Z,19Z)/16:0); PI(22:4(10Z,13Z,16Z,19Z)/18:0); PI(22:4(7Z,10Z,13Z,16Z)/16:0); PI(22:4(7Z,10Z,13Z,16Z)/18:0); PI(22:5(4Z,7Z,10Z,13Z,16Z)/16:0); PI(22:5(4Z,7Z,10Z,13Z,16Z)/18:0); PI(22:5(7Z,10Z,13Z,16Z,19Z)/16:0); PI(22:5(7Z,10Z,13Z,16Z,19Z)/18:0); PI(22:6(4Z,7Z,10Z,13Z,16Z,19Z)/18:0); PIP(16:0/22:4(10Z,13Z,16Z,19Z)); PIP(16:0/18:0); PIP(16:0/18:1(11Z)); PIP[3'](16:0/18:1(9Z)); PIP(16:0/18:2(9Z,12Z)); PIP(16:0/20:1(11Z)); PIP(16:0/20:2(11Z,14Z)); PIP(16:0/20:3(5Z,8Z,11Z)); PIP(16:0/20:3(8Z,11Z,14Z)); PIP(16:0/20:4(5Z,8Z,11Z,14Z)); PIP(16:0/20:4(8Z,11Z,14Z,17Z)); PIP(16:0/22:2(13Z,16Z)); PIP(16:0/22:4(7Z,10Z,13Z,16Z)); PIP(16:0/22:5(4Z,7Z,10Z,13Z,16Z)); PIP(16:0/22:5(7Z,10Z,13Z,16Z,19Z)); PIP(16:1(9Z)/16:1(9Z)); PIP(16:1(9Z)/18:0); PIP(16:1(9Z)/18:1(11Z)); PIP(16:1(9Z)/18:1(9Z)); PIP(16:2(9Z,12Z)/16:0); PIP(16:2(9Z,12Z)/18:0); PIP(16:2(9Z,12Z)/22:3(10Z,13Z,16Z)); PIP(18:0/16:0); PIP(18:0/16:1(9Z)); PIP(18:0/16:2(9Z,12Z)); PIP(18:0/18:1(11Z)); PIP(18:0/18:1(9Z)); PIP(18:0/18:2(9Z,12Z)); PIP(18:0/18:3(6Z,9Z,12Z)); PIP(18:0/18:3(9Z,12Z,15Z)); PIP(18:0/20:3(5Z,8Z,11Z)); PIP(18:0/20:3(8Z,11Z,14Z)); PIP(18:0/20:4(5Z,8Z,11Z,14Z)); PIP(18:0/20:4(8Z,11Z,14Z,17Z)); PIP(18:1(11Z)/16:0); PIP(18:1(11Z)/16:1(9Z)); PIP(18:1(11Z)/18:0); PIP(18:1(11Z)/18:1(11Z)); PIP(18:1(11Z)/18:1(9Z)); PIP(18:1(11Z)/18:2(9Z,12Z)); PIP(18:1(11Z)/18:3(6Z,9Z,12Z)); PIP(18:1(11Z)/20:3(5Z,8Z,11Z)); PIP(18:1(11Z)/20:3(8Z,11Z,14Z)); PIP(18:1(11Z)/20:4(5Z,8Z,11Z,14Z)); PIP(18:1(11Z)/20:4(8Z,11Z,14Z,17Z)); PIP(18:1(15Z)/20:1(11Z)); PIP(18:1(9Z)/16:0); PIP(18:1(9Z)/16:1(9Z)); PIP(18:1(9Z)/18:0); PIP(18:1(9Z)/18:1(11Z)); PIP(18:1(9Z)/18:1(9Z)); PIP(18:1(9Z)/18:2(9Z,12Z)); PIP(18:1(9Z)/20:1(11Z)); PIP(18:1(9Z)/20:3(5Z,8Z,11Z)); PIP(18:1(9Z)/20:3(8Z,11Z,14Z)); PIP(18:1(9Z)/20:4(5Z,8Z,11Z,14Z)); PIP(18:1(9Z)/20:4(8Z,11Z,14Z,17Z)); PIP(18:1(9Z)/18:3(6Z,9Z,12Z)); PIP(18:2(9Z,12Z)/16:0); PIP(18:2(9Z,12Z)/18:0); PIP(18:2(9Z,12Z)/18:1(11Z)); PIP(18:2(9Z,12Z)/18:1(9Z)); PIP(18:2(9Z,12Z)/18:2(9Z,12Z)); PIP(18:2(9Z,12Z)/20:0); PIP(18:2(9Z,12Z)/20:1(11Z)); PIP(18:2(9Z,12Z)/20:2(11Z,14Z)); PIP(18:2(9Z,12Z)/20:3(5Z,8Z,11Z)); PIP(18:2(9Z,12Z)/20:3(8Z,11Z,14Z)); PIP(18:3(6Z,9Z,12Z)/18:0); PIP(18:3(6Z,9Z,12Z)/18:1(11Z)); PIP(18:3(6Z,9Z,12Z)/18:1(9Z)); PIP(18:3(9Z,12Z,15Z)/18:0); PIP(20:0/18:2(9Z,12Z)); PIP(20:1(11Z)/16:0); PIP(20:1(11Z)/18:1(11Z)); PIP(20:1(11Z)/18:1(9Z)); PIP(20:1(11Z)/18:2(9Z,12Z)); PIP(20:2(11Z,14Z)/18:0); PIP(20:2(11Z,14Z)/16:0); PIP(20:2(11Z,14Z)/18:2(9Z,12Z)); PIP(20:3(5Z,8Z,11Z)/16:0); PIP(20:3(5Z,8Z,11Z)/18:0); PIP(20:3(5Z,8Z,11Z)/18:1(11Z)); PIP(20:3(5Z,8Z,11Z)/18:1(9Z)); PIP(20:3(5Z,8Z,11Z)/18:2(9Z,12Z)); PIP(20:3(8Z,11Z,14Z)/16:0); PIP(20:3(8Z,11Z,14Z)/18:0); PIP(20:3(8Z,11Z,14Z)/18:1(11Z)); PIP(20:3(8Z,11Z,14Z)/18:1(9Z)); PIP(20:3(8Z,11Z,14Z)/18:2(9Z,12Z)); PIP(20:4(5Z,8Z,11Z,14Z)/16:0); PIP(20:4(5Z,8Z,11Z,14Z)/18:0); PIP(20:4(5Z,8Z,11Z,14Z)/18:1(11Z)); PIP(20:4(5Z,8Z,11Z,14Z)/18:1(9Z)); PIP(20:4(8Z,11Z,14Z,17Z)/16:0); PIP(20:4(8Z,11Z,14Z,17Z)/18:0); PIP(20:4(8Z,11Z,14Z,17Z)/18:1(11Z)); PIP(20:4(8Z,11Z,14Z,17Z)/18:1(9Z)); PIP(22:2(13Z,16Z)/16:0); PIP(22:3(10Z,13Z,16Z)/16:2(9Z,12Z)); PIP(22:4(10Z,13Z,16Z,19Z)/16:0); PIP(22:4(7Z,10Z,13Z,16Z)/16:0); PIP(22:5(4Z,7Z,10Z,13Z,16Z)/16:0); PIP(22:5(7Z,10Z,13Z,16Z,19Z)/16:0); PIP2(16:0/16:0); PIP2(16:0/16:1(9Z)); PIP2(16:0/16:2(9Z,12Z)); PIP2(16:0/18:0); PIP2(16:0/18:1(11Z)); PIP2(16:0/18:1(9Z)); PIP2(16:0/18:2(9Z,12Z)); PIP2(16:0/20:1(11Z)); PIP2(16:0/20:2(11Z,14Z)); PIP2(16:0/20:3(5Z,8Z,11Z)); PIP2(16:0/20:3(8Z,11Z,14Z)); PIP2(16:0/20:4(5Z,8Z,11Z,14Z)); PIP2(16:0/20:4(8Z,11Z,14Z,17Z)); PIP2(16:0/22:2(13Z,16Z)); PIP2(16:0/22:3(10Z,13Z,16Z)); PIP2(16:0/22:4(10Z,13Z,16Z,19Z)); PIP2(16:0/22:4(7Z,10Z,13Z,16Z)); PIP2(16:0/22:5(4Z,7Z,10Z,13Z,16Z)); PIP2(16:0/22:5(7Z,10Z,13Z,16Z,19Z)); PIP2(16:1(9Z)/16:0); PIP2(16:1(9Z)/16:1(9Z)); PIP2(16:1(9Z)/18:0); PIP2(16:1(9Z)/18:1(11Z)); PIP2(16:1(9Z)/18:1(9Z)); PIP2(16:2(9Z,12Z)/16:0); PIP2(16:2(9Z,12Z)/18:0); PIP2(16:2(9Z,12Z)/22:3(10Z,13Z,16Z)); PIP2(18:0/16:0); PIP2(18:0/16:1(9Z)); PIP2(18:0/16:2(9Z,12Z)); PIP2(18:0/18:1(11Z)); PIP2(18:0/18:1(9Z)); PIP2(18:0/18:2(9Z,12Z)); PIP2(18:0/18:3(6Z,9Z,12Z)); PIP2(18:0/18:3(9Z,12Z,15Z)); PIP2(18:0/20:2(11Z,14Z)); PIP2(18:0/20:3(5Z,8Z,11Z)); PIP2(18:0/20:3(8Z,11Z,14Z)); PIP2(18:0/20:4(5Z,8Z,11Z,14Z)); PIP2(18:0/20:4(8Z,11Z,14Z,17Z)); PIP2(18:1(11Z)/16:0); PIP2(18:1(11Z)/16:1(9Z)); PIP2(18:1(11Z)/18:0); PIP2(18:1(11Z)/18:1(11Z)); PIP2(18:1(11Z)/18:1(9Z)); PIP2(18:1(11Z)/18:2(9Z,12Z)); PIP2(18:1(11Z)/18:3(6Z,9Z,12Z)); PIP2(18:1(11Z)/18:3(9Z,12Z,15Z)); PIP2(18:1(11Z)/20:1(11Z)); PIP2(18:1(11Z)/20:3(5Z,8Z,11Z)); PIP2(18:1(11Z)/20:3(8Z,11Z,14Z)); PIP2(18:1(11Z)/20:4(5Z,8Z,11Z,14Z)); PIP2(18:1(11Z)/20:4(8Z,11Z,14Z,17Z)); PIP2(18:1(9Z)/16:0); PIP2(18:1(9Z)/16:1(9Z)); PIP2(18:1(9Z)/18:0); PIP2(18:1(9Z)/18:1(11Z)); PIP2(18:1(9Z)/18:1(9Z)); PIP2(18:1(9Z)/18:2(9Z,12Z)); PIP2(18:1(9Z)/18:3(6Z,9Z,12Z)); PIP2(18:1(9Z)/18:3(9Z,12Z,15Z)); PIP2(18:1(9Z)/20:1(11Z)); PIP2(18:1(9Z)/20:3(5Z,8Z,11Z)); PIP2(18:1(9Z)/20:3(8Z,11Z,14Z)); PIP2(18:1(9Z)/20:4(5Z,8Z,11Z,14Z)); PIP2(18:1(9Z)/20:4(8Z,11Z,14Z,17Z)); PIP2(18:2(9Z,12Z)/16:0); PIP2(18:2(9Z,12Z)/18:0); PIP2(18:2(9Z,12Z)/18:1(11Z)); PIP2(18:2(9Z,12Z)/18:1(9Z)); PIP2(18:2(9Z,12Z)/18:2(9Z,12Z)); PIP2(18:2(9Z,12Z)/20:0); PIP2(18:2(9Z,12Z)/20:1(11Z)); PIP2(18:2(9Z,12Z)/20:2(11Z,14Z)); PIP2(18:2(9Z,12Z)/20:3(5Z,8Z,11Z)); PIP2(18:2(9Z,12Z)/20:3(8Z,11Z,14Z)); PIP2(18:3(6Z,9Z,12Z)/18:0); PIP2(18:3(6Z,9Z,12Z)/18:1(11Z)); PIP2(18:3(6Z,9Z,12Z)/18:1(9Z)); PIP2(18:3(9Z,12Z,15Z)/18:0); PIP2(18:3(9Z,12Z,15Z)/18:1(11Z)); PIP2(18:3(9Z,12Z,15Z)/18:1(9Z)); PIP2(20:0/18:2(9Z,12Z)); PIP2(20:1(11Z)/16:0); PIP2(20:1(11Z)/18:1(11Z)); PIP2(20:1(11Z)/18:1(9Z)); PIP2(20:1(11Z)/18:2(9Z,12Z)); PIP2(20:2(11Z,14Z)/16:0); PIP2(20:2(11Z,14Z)/18:0); PIP2(20:2(11Z,14Z)/18:2(9Z,12Z)); PIP2(20:3(5Z,8Z,11Z)/16:0); PIP2(20:3(5Z,8Z,11Z)/18:0); PIP2(20:3(5Z,8Z,11Z)/18:1(11Z)); PIP2(20:3(5Z,8Z,11Z)/18:1(9Z)); PIP2(20:3(5Z,8Z,11Z)/18:2(9Z,12Z)); PIP2(20:3(8Z,11Z,14Z)/16:0); PIP2(20:3(8Z,11Z,14Z)/18:0); PIP2(20:3(8Z,11Z,14Z)/18:1(11Z)); PIP2(20:3(8Z,11Z,14Z)/18:1(9Z)); PIP2(20:3(8Z,11Z,14Z)/18:2(9Z,12Z)); PIP2(20:4(5Z,8Z,11Z,14Z)/16:0); PIP2(20:4(5Z,8Z,11Z,14Z)/18:0); PIP2(20:4(5Z,8Z,11Z,14Z)/18:1(11Z)); PIP2(20:4(5Z,8Z,11Z,14Z)/18:1(9Z)); PIP2(20:4(8Z,11Z,14Z,17Z)/16:0); PIP2(20:4(8Z,11Z,14Z,17Z)/18:0); PIP2(20:4(8Z,11Z,14Z,17Z)/18:1(11Z)); PIP2(20:4(8Z,11Z,14Z,17Z)/18:1(9Z)); PIP2(22:2(13Z,16Z)/16:0); PIP2(22:3(10Z,13Z,16Z)/16:0); PIP2(22:3(10Z,13Z,16Z)/16:2(9Z,12Z)); PIP2(22:4(10Z,13Z,16Z,19Z)/16:0); PIP2(22:4(7Z,10Z,13Z,16Z)/16:0); PIP2(22:5(4Z,7Z,10Z,13Z,16Z)/16:0); PIP2(22:5(7Z,10Z,13Z,16Z,19Z)/16:0); PIP3(16:0/16:0); PIP3(16:0/16:1(9Z)); PIP3(16:0/18:1(11Z)); PIP3(16:0/18:1(9Z)); PIP3(18:0/16:1(9Z)); PIP3(18:0/18:1(11Z)); PIP3(18:0/18:1(9Z)); PIP3(18:1(11Z)/18:1(11Z)); PIP3(18:1(11Z)/18:1(9Z)); PIP3(18:1(11Z)/20:3(5Z,8Z,11Z)); PIP3(18:1(11Z)/20:3(8Z,11Z,14Z)); PIP3(18:1(9Z)/18:1(11Z)); PIP3(18:1(9Z)/18:1(9Z)); PIP3(18:1(9Z)/20:3(5Z,8Z,11Z)); PIP3(18:1(9Z)/20:3(8Z,11Z,14Z)); PIP3(18:2(9Z,12Z)/20:1(11Z)); PS(18:0/18:1(9Z)); PS(18:0/20:0); PS(18:0/20:4(8Z,11Z,14Z,17Z)); PS(18:0/22:5(7Z,10Z,13Z,16Z,19Z)); PS(18:0/22:6(4Z,7Z,10Z,13Z,16Z,19Z)); PS(16:0/16:0) (PMID 12486725); PC(16:0/16:0); PC(18:1(9Z)/18:1(9Z)); PC(14:0/14:0); PC(14:0/14:1(9Z)); PC(14:0/15:0); PC(14:0/16:0); PC(14:0/16:1(9Z)); PC(14:0/18:0); PC(14:0/18:1(11Z)); PC(14:0/18:1(9Z)); PC(14:0/18:2(9Z,12Z)); PC(14:0/18:3(6Z,9Z,12Z)); PC(14:0/18:3(9Z,12Z,15Z)); PC(14:0/18:4(6Z,9Z,12Z,15Z)); PC(14:0/20:0); PC(14:0/20:1(11Z)); PC(14:0/20:2(11Z,14Z)); PC(14:0/20:3(5Z,8Z,11Z)); PC(14:0/20:3(8Z,11Z,14Z)); PC(14:0/20:4(5Z,8Z,11Z,14Z)); PC(14:0/20:4(8Z,11Z,14Z,17Z)); PC(14:0/20:5(5Z,8Z,11Z,14Z,17Z)); PC(14:0/22:0); PC(14:0/22:1(13Z)); PC(14:0/22:2(13Z,16Z)); PC(14:0/22:4(7Z,10Z,13Z,16Z)); PC(14:0/22:5(4Z,7Z,10Z,13Z,16Z)); PC(14:0/22:5(7Z,10Z,13Z,16Z,19Z)); PC(14:0/22:6(4Z,7Z,10Z,13Z,16Z,19Z)); PC(14:0/24:0); PC(14:0/24:1(15Z)); PC(14:0/P-16:0); PC(14:0/P-18:0); PC(14:0/P-18:1(11Z)); PC(14:0/P-18:1(9Z)); PC(14:1(9Z)/14:0); PC(14:1(9Z)/14:1(9Z)); PC(14:1(9Z)/15:0); PC(14:1(9Z)/16:0); PC(14:1(9Z)/16:1(9Z)); PC(14:1(9Z)/18:0); PC(14:1(9Z)/18:1(11Z)); PC(14:1(9Z)/18:1(9Z)); PC(14:1(9Z)/18:2(9Z,12Z)); PC(14:1(9Z)/18:3(6Z,9Z,12Z)); PC(14:1(9Z)/18:3(9Z,12Z,15Z)); PC(14:1(9Z)/18:4(6Z,9Z,12Z,15Z)); PC(14:1(9Z)/20:0); PC(14:1(9Z)/20:1(11Z)); PC(14:1(9Z)/20:2(11Z,14Z)); PC(14:1(9Z)/20:3(5Z,8Z,11Z)); PC(14:1(9Z)/20:3(8Z,11Z,14Z)); PC(14:1(9Z)/20:4(5Z,8Z,11Z,14Z)); PC(14:1(9Z)/20:4(8Z,11Z,14Z,17Z)); PC(14:1(9Z)/20:5(5Z,8Z,11Z,14Z,17Z)); PC(14:1(9Z)/22:0); PC(14:1(9Z)/22:1(13Z)); PC(14:1(9Z)/22:2(13Z,16Z)); PC(14:1(9Z)/22:4(7Z,10Z,13Z,16Z)); PC(14:1(9Z)/22:5(4Z,7Z,10Z,13Z,16Z)); PC(14:1(9Z)/22:5(7Z,10Z,13Z,16Z,19Z)); PC(14:1(9Z)/22:6(4Z,7Z,10Z,13Z,16Z,19Z)); PC(14:1(9Z)/24:0); PC(14:1(9Z)/24:1(15Z)); PC(14:1(9Z)/P-16:0); PC(14:1(9Z)/P-18:0); PC(14:1(9Z)/P-18:1(11Z)); PC(14:1(9Z)/P-18:1(9Z)); PC(15:0/14:0); PC(15:0/14:1(9Z)); PC(15:0/15:0); PC(15:0/16:0); PC(15:0/16:1(9Z)); PC(15:0/18:0); PC(15:0/18:1(11Z)); PC(15:0/18:1(9Z)); PC(15:0/18:2(9Z,12Z)); PC(15:0/18:3(6Z,9Z,12Z)); PC(15:0/18:3(9Z,12Z,15Z)); PC(15:0/18:4(6Z,9Z,12Z,15Z)); PC(15:0/20:0); PC(15:0/20:1(11Z)); PC(15:0/20:2(11Z,14Z)); PC(15:0/20:3(5Z,8Z,11Z)); PC(15:0/20:3(8Z,11Z,14Z)); PC(15:0/20:4(5Z,8Z,11Z,14Z)); PC(15:0/20:4(8Z,11Z,14Z,17Z)); PC(15:0/20:5(5Z,8Z,11Z,14Z,17Z)); PC(15:0/22:1(13Z)); PC(15:0/22:0); PC(15:0/22:2(13Z,16Z)); PC(15:0/22:4(7Z,10Z,13Z,16Z)); PC(15:0/22:5(4Z,7Z,10Z,13Z,16Z)); PC(15:0/22:5(7Z,10Z,13Z,16Z,19Z)); PC(15:0/22:6(4Z,7Z,10Z,13Z,16Z,19Z)); PC(15:0/24:0); PC(15:0/24:1(15Z)); PC(15:0/P-16:0); PC(15:0/P-18:0); PC(15:0/P-18:1(11Z)); PC(15:0/P-18:1(9Z)); PC(16:0/14:0); PC(16:0/14:1(9Z)); PC(16:0/15:0); PC(16:0/16:1(9Z)); PC(16:0/18:0); PC(16:0/18:1(11Z)); PC(16:0/18:1(9Z)); PC(16:0/18:2(9Z,12Z)); PC(16:0/18:3(6Z,9Z,12Z)); PC(16:0/18:3(9Z,12Z,15Z)); PC(16:0/18:4(6Z,9Z,12Z,15Z)); PC(16:0/20:0); PC(16:0/20:1(11Z)); PC(16:0/20:2(11Z,14Z)); PC(16:0/20:3(5Z,8Z,11Z)); PC(16:0/20:3(8Z,11Z,14Z)); PC(16:0/20:4(5Z,8Z,11Z,14Z)); PC(16:0/20:4(8Z,11Z,14Z,17Z)); PC(16:0/20:5(5Z,8Z,11Z,14Z,17Z)); PC(16:0/22:0); PC(16:0/22:1(13Z)); PC(16:0/22:2(13Z,16Z)); PC(16:0/22:4(7Z,10Z,13Z,16Z)); PC(16:0/22:5(4Z,7Z,10Z,13Z,16Z)); PC(16:0/22:5(7Z,10Z,13Z,16Z,19Z)); PC(16:0/22:6(4Z,7Z,10Z,13Z,16Z,19Z)); PC(16:0/24:0); PC(16:0/24:1(15Z)); PC(16:0/P-16:0); PC(16:0/P-18:0); PC(16:0/P-18:1(11Z)); PC(16:0/P-18:1(9Z)); PC(16:1(9Z)/14:0); PC(16:1(9Z)/14:1(9Z)); PC(16:1(9Z)/15:0); PC(16:1(9Z)/16:0); PC(16:1(9Z)/16:1(9Z)); PC(16:1(9Z)/18:0); PC(16:1(9Z)/18:1(11Z)); PC(16:1(9Z)/18:1(9Z)); PC(16:1(9Z)/18:2(9Z,12Z)); PC(16:1(9Z)/18:3(6Z,9Z,12Z)); PC(16:1(9Z)/18:3(9Z,12Z,15Z)); PC(16:1(9Z)/18:4(6Z,9Z,12Z,15Z)); PC(16:1(9Z)/20:0); PC(16:1(9Z)/20:1(11Z)); PC(16:1(9Z)/20:2(11Z,14Z)); PC(16:1(9Z)/20:3(5Z,8Z,11Z)); PC(16:1(9Z)/20:3(8Z,11Z,14Z)); PC(16:1(9Z)/20:4(5Z,8Z,11Z,14Z)); PC(16:1(9Z)/20:4(8Z,11Z,14Z,17Z)); PC(16:1(9Z)/20:5(5Z,8Z,11Z,14Z,17Z)); PC(16:1(9Z)/22:0); PC(16:1(9Z)/22:1(13Z)); PC(16:1(9Z)/22:2(13Z,16Z)); PC(16:1(9Z)/22:4(7Z,10Z,13Z,16Z)); PC(16:1(9Z)/22:5(4Z,7Z,10Z,13Z,16Z)); PC(16:1(9Z)/22:6(4Z,7Z,10Z,13Z,16Z,19Z)); PC(16:1(9Z)/22:5(7Z,10Z,13Z,16Z,19Z)); PC(16:1(9Z)/24:0); PC(16:1(9Z)/24:1(15Z)); PC(16:1(9Z)/P-16:0); PC(16:1(9Z)/P-18:0); PC(16:1(9Z)/P-18:1(11Z)); PC(16:1(9Z)/P-18:1(9Z)); PC(18:0/14:0); PC(18:0/14:1(9Z)); PC(18:0/15:0); PC(18:0/16:0); PC(18:0/16:1(9Z)); PC(18:0/18:0); PC(18:0/18:1(11Z)); PC(18:0/18:1(9Z)); PC(18:0/18:2(9Z,12Z)); PC(18:0/18:3(6Z,9Z,12Z)); PC(18:0/18:3(9Z,12Z,15Z)); PC(18:0/18:4(6Z,9Z,12Z,15Z)); PC(18:0/20:0); PC(18:0/20:1(11Z)); PC(18:0/20:2(11Z,14Z)); PC(18:0/20:3(5Z,8Z,11Z)); PC(18:0/20:3(8Z,11Z,14Z)); PC(18:0/20:4(5Z,8Z,11Z,14Z)); PC(18:0/20:4(8Z,11Z,14Z,17Z)); PC(18:0/20:5(5Z,8Z,11Z,14Z,17Z)); PC(18:0/22:0); PC(18:0/22:1(13Z)); PC(18:0/22:2(13Z,16Z)); PC(18:0/22:4(7Z,10Z,13Z,16Z)); PC(18:0/22:5(4Z,7Z,10Z,13Z,16Z)); PC(18:0/22:5(7Z,10Z,13Z,16Z,19Z)); PC(18:0/22:6(4Z,7Z,10Z,13Z,16Z,19Z)); PC(18:0/24:0); PC(18:0/24:1(15Z)); PC(18:0/P-16:0); PC(18:0/P-18:0); PC(18:0/P-18:1(11Z)); PC(18:0/P-18:1(9Z)); PC(18:1(11Z)/14:0); PC(18:1(11Z)/14:1(9Z)); PC(18:1(11Z)/15:0); PC(18:1(11Z)/16:0); PC(18:1(11Z)/16:1(9Z)); PC(18:1(11Z)/18:0); PC(18:1(11Z)/18:1(11Z)); PC(18:1(11Z)/18:1(9Z)); PC(18:1(11Z)/18:2(9Z,12Z)); PC(18:1(11Z)/18:3(6Z,9Z,12Z)); PC(18:1(11Z)/18:3(9Z,12Z,15Z)); PC(18:1(11Z)/18:4(6Z,9Z,12Z,15Z)); PC(18:1(11Z)/20:0); PC(18:1(11Z)/20:1(11Z)); PC(18:1(11Z)/20:2(11Z,14Z)); PC(18:1(11Z)/20:3(5Z,8Z,11Z)); PC(18:1(11Z)/20:3(8Z,11Z,14Z)); PC(18:1(11Z)/20:4(5Z,8Z,11Z,14Z)); PC(18:1(11Z)/20:4(8Z,11Z,14Z,17Z)); PC(18:1(11Z)/20:5(5Z,8Z,11Z,14Z,17Z)); PC(18:1(11Z)/22:0); PC(18:1(11Z)/22:1(13Z)); PC(18:1(11Z)/22:2(13Z,16Z)); PC(18:1(11Z)/22:4(7Z,10Z,13Z,16Z)); PC(18:1(11Z)/22:5(4Z,7Z,10Z,13Z,16Z)); PC(18:1(11Z)/22:5(7Z,10Z,13Z,16Z,19Z)); PC(18:1(11Z)/22:6(4Z,7Z,10Z,13Z,16Z,19Z)); PC(18:1(11Z)/24:0); PC(18:1(11Z)/24:1(15Z)); PC(18:1(11Z)/P-16:0); PC(18:1(11Z)/P-18:0); PC(18:1(11Z)/P-18:1(11Z)); PC(18:1(11Z)/P-18:1(9Z)); PC(18:1(9Z)/14:0); PC(18:1(9Z)/14:1(9Z)); PC(18:1(9Z)/15:0); PC(18:1(9Z)/16:0); PC(18:1(9Z)/16:1(9Z)); PC(18:1(9Z)/18:0); PC(18:1(9Z)/18:1(11Z)); PC(18:1(9Z)/18:2(9Z,12Z)); PC(18:1(9Z)/18:3(6Z,9Z,12Z)); PC(18:1(9Z)/18:3(9Z,12Z,15Z)); PC(18:1(9Z)/18:4(6Z,9Z,12Z,15Z)); PC(18:1(9Z)/20:0); PC(18:1(9Z)/20:1(11Z)); PC(18:1(9Z)/20:2(11Z,14Z)); PC(18:1(9Z)/20:3(5Z,8Z,11Z)); PC(18:1(9Z)/20:3(8Z,11Z,14Z)); PC(18:1(9Z)/20:4(5Z,8Z,11Z,14Z)); PC(18:1(9Z)/20:4(8Z,11Z,14Z,17Z)); PC(18:1(9Z)/20:5(5Z,8Z,11Z,14Z,17Z)); PC(18:1(9Z)/22:0); PC(18:1(9Z)/22:1(13Z)); PC(18:1(9Z)/22:2(13Z,16Z)); PC(18:1(9Z)/22:4(7Z,10Z,13Z,16Z)); PC(18:1(9Z)/22:5(4Z,7Z,10Z,13Z,16Z)); PC(18:1(9Z)/22:5(7Z,10Z,13Z,16Z,19Z)); PC(18:1(9Z)/22:6(4Z,7Z,10Z,13Z,16Z,19Z)); PC(18:1(9Z)/24:0); PC(18:1(9Z)/24:1(15Z)); PC(18:1(9Z)/P-16:0); PC(18:1(9Z)/P-18:0); PC(18:1(9Z)/P-18:1(11Z)); PC(18:1(9Z)/P-18:1(9Z)); PC(18:2(9Z,12Z)/14:0); PC(18:2(9Z,12Z)/14:1(9Z)); PC(18:2(9Z,12Z)/15:0); PC(18:2(9Z,12Z)/16:0); PC(18:2(9Z,12Z)/16:1(9Z)); PC(18:2(9Z,12Z)/18:0); PC(18:2(9Z,12Z)/18:1(11Z)); PC(18:2(9Z,12Z)/18:1(9Z)); PC(18:2(9Z,12Z)/18:2(9Z,12Z)); PC(18:2(9Z,12Z)/20:3(5Z,8Z,11Z)); PC(18:2(9Z,12Z)/18:3(6Z,9Z,12Z)); PC(18:2(9Z,12Z)/18:3(9Z,12Z,15Z)); PC(18:2(9Z,12Z)/18:4(6Z,9Z,12Z,15Z)); PC(18:2(9Z,12Z)/20:0); PC(18:2(9Z,12Z)/20:1(11Z)); PC(18:2(9Z,12Z)/20:2(11Z,14Z)); PC(18:2(9Z,12Z)/20:3(8Z,11Z,14Z)); PC(18:2(9Z,12Z)/20:4(5Z,8Z,11Z,14Z)); PC(18:2(9Z,12Z)/20:4(8Z,11Z,14Z,17Z)); PC(18:2(9Z,12Z)/20:5(5Z,8Z,11Z,14Z,17Z)); PC(18:2(9Z,12Z)/22:0); PC(18:2(9Z,12Z)/22:1(13Z)); PC(18:2(9Z,12Z)/22:2(13Z,16Z)); PC(18:2(9Z,12Z)/22:4(7Z,10Z,13Z,16Z)); PC(18:2(9Z,12Z)/22:5(4Z,7Z,10Z,13Z,16Z)); PC(18:2(9Z,12Z)/22:5(7Z,10Z,13Z,16Z,19Z)); PC(18:2(9Z,12Z)/22:6(4Z,7Z,10Z,13Z,16Z,19Z)); PC(18:2(9Z,12Z)/24:0); PC(18:2(9Z,12Z)/24:1(15Z)); PC(18:2(9Z,12Z)/P-16:0); PC(18:2(9Z,12Z)/P-18:0); PC(18:2(9Z,12Z)/P-18:1(11Z)); PC(18:2(9Z,12Z)/P-18:1(9Z)); PC(18:3(6Z,9Z,12Z)/14:0); PC(18:3(6Z,9Z,12Z)/14:1(9Z)); PC(18:3(6Z,9Z,12Z)/15:0); PC(18:3(6Z,9Z,12Z)/16:0); PC(18:3(6Z,9Z,12Z)/16:1(9Z)); PC(18:3(6Z,9Z,12Z)/18:0); PC(18:3(6Z,9Z,12Z)/18:1(11Z)); PC(18:3(6Z,9Z,12Z)/18:1(9Z)); PC(18:3(6Z,9Z,12Z)/18:2(9Z,12Z)); PC(18:3(6Z,9Z,12Z)/18:3(6Z,9Z,12Z)); PC(18:3(6Z,9Z,12Z)/18:3(9Z,12Z,15Z)); PC(18:3(6Z,9Z,12Z)/18:4(6Z,9Z,12Z,15Z)); PC(18:3(6Z,9Z,12Z)/20:0); PC(18:3(6Z,9Z,12Z)/20:1(11Z)); PC(18:3(6Z,9Z,12Z)/20:2(11Z,14Z)); PC(18:3(6Z,9Z,12Z)/20:3(5Z,8Z,11Z)); PC(18:3(6Z,9Z,12Z)/20:3(8Z,11Z,14Z)); PC(18:3(6Z,9Z,12Z)/20:4(5Z,8Z,11Z,14Z)); PC(18:3(6Z,9Z,12Z)/20:4(8Z,11Z,14Z,17Z)); PC(18:3(6Z,9Z,12Z)/20:5(5Z,8Z,11Z,14Z,17Z)); PC(18:3(6Z,9Z,12Z)/22:0); PC(18:3(6Z,9Z,12Z)/22:1(13Z)); PC(18:3(6Z,9Z,12Z)/22:2(13Z,16Z)); PC(18:3(6Z,9Z,12Z)/22:4(7Z,10Z,13Z,16Z)); PC(18:3(6Z,9Z,12Z)/22:5(4Z,7Z,10Z,13Z,16Z)); PC(18:3(6Z,9Z,12Z)/22:5(7Z,10Z,13Z,16Z,19Z)); PC(18:3(6Z,9Z,12Z)/22:6(4Z,7Z,10Z,13Z,16Z,19Z)); PC(18:3(6Z,9Z,12Z)/24:0); PC(18:3(6Z,9Z,12Z)/24:1(15Z)); PC(18:3(6Z,9Z,12Z)/P-16:0); PC(18:3(6Z,9Z,12Z)/P-18:0); PC(18:3(6Z,9Z,12Z)/P-18:1(11Z)); PC(18:3(6Z,9Z,12Z)/P-18:1(9Z)); PC(18:3(9Z,12Z,15Z)/14:0); PC(18:3(9Z,12Z,15Z)/14:1(9Z)); PC(18:3(9Z,12Z,15Z)/15:0); PC(18:3(9Z,12Z,15Z)/16:0); PC(18:3(9Z,12Z,15Z)/16:1(9Z))